60133.73 (emmamglass/ProbioticsAndWomensHealth): fatty acid beta-oxidation II (peroxisome)
Organism: Prevotella pallens
3 reactions and 2 genes.
The model file names no subsystems; reactions are grouped by the subsystem or pathway that their identifiers have in BiGG, VMH, KEGG or MetaCyc, so a group may be only a fragment of its pathway.
Gene identifiers with a prefix, such as lbj:LBJ_1648, appear to be sequence matches in KEGG and can belong to other species.

1. Acyl-Coa Oxidase (rxn35692_c), EC 1.3.3.6
   Myristoyl-CoA + O2 → (2E)-Tetradecenoyl-CoA + H2O2  (cytosol)
   Genes: lbj:LBJ_1648

2. Acyl-Coa Oxidase (rxn35691_c), EC 1.3.3.6
   O2 + Palmitoyl-CoA → (2E)-Hexadecenoyl-CoA + H2O2  (cytosol)
   Genes: lbj:LBJ_1648

3. Acyl-Coa Oxidase (rxn35693_c), EC 1.3.3.6
   Hexanoyl-CoA + O2 → (2E)-Hexenoyl-CoA + H2O2  (cytosol)
   Genes: lbj:LBJ_1648 or fnu:FN1424

Genes: lbj:LBJ_1648, fnu:FN1424